One subsystem of 169292.0 (lanl/friendlyNets), a genome-scale metabolic model of Corynebacterium aurimucosum: 16 reactions and 10 genes.
The model file names no subsystems; reactions are grouped by the subsystem or pathway that their identifiers have in BiGG, VMH, KEGG or MetaCyc, so a group may be only a fragment of its pathway.

- 2-C-methyl-D-erythritol4-phosphate + NADP <-> 1-deoxy-D-xylulose5-phosphate + NADPH + H+ in the cytosol. 1-Deoxy-D-xylulose-5-phosphate isomeroreductase (EC 1.1.1.267), encoded by WP_070729844.1.
- CTP + 2-C-methyl-D-erythritol4-phosphate -> PPi + 4--cytidine5-diphospho-2-C-methyl-D-erythritol in the cytosol. CTP: 2-C-Methyl-D-erythritol 4-phosphate cytidylyltransferase (EC 2.7.7.60), encoded by WP_070645578.1.
- 4--cytidine5-diphospho-2-C-methyl-D-erythritol + ATP -> ADP + H+ + 2-phospho-4--cytidine5-diphospho-2-C-methyl-D-erythritol in the cytosol. ATP:4-(Cytidine 5'-diphospho)-2-C-methyl-D-erythritol 2-phosphotransferase (EC 2.7.1.148), encoded by WP_201828482.1.
- 2-phospho-4--cytidine5-diphospho-2-C-methyl-D-erythritol <-> 2-C-methyl-D-erythritol2-4-cyclodiphosphate + CMP in the cytosol. 2-Phospho-4-(cytidine 5'-diphospho)-2-C-methyl-D-erythritol CMP-lyase (cyclizing) (EC 4.6.1.12), encoded by WP_070645580.1.
- 2 H+ + 2-C-methyl-D-erythritol2-4-cyclodiphosphate + 2 Reducedferredoxin -> H2O + 1-Hydroxy-2-methyl-2-butenyl 4-diphosphate + 2 Oxidizedferredoxin in the cytosol. (E)-4-hydroxy-3-methylbut-2-en-1-yl-diphosphate:oxidized ferredoxinoxidoreductase (hydrating) (EC 1.17.7.1), no gene assigned.
- 1-Hydroxy-2-methyl-2-butenyl 4-diphosphate + NADH + H+ -> H2O + NAD + DMAPP in the cytosol. 1-hydroxy-2-methyl-2-(E)-butenyl 4-diphosphate reductase (dmpp) (EC 1.17.1.2), encoded by WP_201828430.1.
- Isopentenyldiphosphate <-> DMAPP in the cytosol. Isopentenyl-diphosphate delta3-delta2-isomerase (EC 5.3.3.2), encoded by WP_201829301.1.
- Isopentenyldiphosphate + DMAPP -> PPi + H+ + Geranyldiphosphate in the cytosol. Dimethylallyl-diphosphate:isopentenyl-diphosphate (EC 2.5.1.1), no gene assigned.
- Geranyldiphosphate + 7 Isopentenyldiphosphate -> 7 PPi + 7 H+ + Solanesyl diphosphate in the cytosol. geranyl-diphosphate:isopentenyl-diphosphate transtransferase (adding 7 isopentenyl units) (EC 2.5.1.84), encoded by WP_070447998.1.
- Isopentenyldiphosphate + Geranyldiphosphate -> PPi + H+ + (2Z,6E)-Farnesyl diphosphate in the cytosol. Z-farnesyl diphosphate synthase (EC 2.5.1.68), encoded by WP_070447051.1.
- (2Z,6E)-Farnesyl diphosphate + 7 Isopentenyldiphosphate -> (2Z,6Z,10Z,14Z,18Z,22Z,26Z,30Z,34E)-Decaprenyl diphosphate + 7 PPi + 7 H+ in the cytosol. (2Z,6E)-farnesyl-diphosphate:isopentenyl-diphosphate farnesylcistransferase (adding 7 isopentenyl units) (EC 2.5.1.86), encoded by WP_144656767.1.
- Isopentenyldiphosphate + Geranyldiphosphate -> PPi + H+ + Farnesyldiphosphate in the cytosol. Geranyl-diphosphate:isopentenyl-diphosphate geranyltrans-transferase (EC 2.5.1.10), no gene assigned.
- Isopentenyldiphosphate + Farnesyldiphosphate -> Geranylgeranyl diphosphate + PPi + H+ in the cytosol. trans,trans-Farnesyl-diphosphate:isopentenyl-diphosphate farnesyltranstransferase (EC 2.5.1.29), encoded by WP_070445246.1.
- 4 Isopentenyldiphosphate + Farnesyldiphosphate -> 4 PPi + 4 H+ + all-trans-Heptaprenyl diphosphate in the cytosol. (2E,6E)-farnesyl-diphosphate:isopentenyl-diphosphate farnesyltranstransferase (adding 4 isopentenyl units) (EC 2.5.1.30), no gene assigned.
- NADPH + H+ + 1-Hydroxy-2-methyl-2-butenyl 4-diphosphate -> H2O + NADP + Isopentenyldiphosphate in the cytosol. isopentenyl-diphosphate:NAD(P)+ oxidoreductase (EC 1.17.1.2), encoded by WP_201828430.1.
- 7 Isopentenyldiphosphate + trans,trans,cis-Geranylgeranyl diphosphate -> 7 PPi + 7 H+ + Bactoprenyl diphosphate in the cytosol. (2E,6E)-farnesyl-diphosphate:isopentenyl-diphosphate cistransferase (adding 8 isopentenyl units) (EC 2.5.1.31), no gene assigned.

Subsystem: Terpenoid backbone biosynthesis